Test_Vnatri (27410/group-assignment-2021-Group-69420-lycopene-production-in-S.cerevisiae): ATP-driven transport
Organism: an organism or community that the file does not name
3 reactions and 12 genes.
The model file names no subsystems; reactions are grouped by the subsystem or pathway that their identifiers have in BiGG, VMH, KEGG or MetaCyc, so a group may be only a fragment of its pathway.

1. L-arginine transport via ABC system (ARGabc), EC 3.6.3.21
   ATP [cytosol] + H2O [cytosol] + L-Arginine [extracellular space] → ADP [cytosol] + L-Arginine [cytosol] + H+ [cytosol] + Phosphate [cytosol]
   Genes: WP_024373042.1 or (WP_014231302.1 and WP_014231304.1) or (WP_020335984.1 and WP_020335985.1 and WP_031779261.1)

2. L-lysine transport via ABC system (LYSabc), EC 3.6.3.21
   ATP [cytosol] + H2O [cytosol] + L-Lysine [extracellular space] → ADP [cytosol] + H+ [cytosol] + L-Lysine [cytosol] + Phosphate [cytosol]
   Genes: WP_014231302.1 and WP_014231304.1

3. L-threonine transport via ABC system (THRabc)
   ATP [cytosol] + H2O [cytosol] + L-Threonine [extracellular space] → ADP [cytosol] + H+ [cytosol] + Phosphate [cytosol] + L-Threonine [cytosol]
   Genes: (WP_014233946.1 and WP_020334353.1 and WP_020334354.1) or (WP_014233946.1 and WP_014233948.1 and WP_020333223.1 and WP_020333761.1)

Genes: WP_024373042.1, WP_014231302.1, WP_014231304.1, WP_020335984.1, WP_020335985.1, WP_031779261.1, WP_014233946.1, WP_020334353.1, WP_020334354.1, WP_014233948.1, WP_020333223.1, WP_020333761.1